AGORA2 Bacillus cereus ATCC 10876: Methane metabolism
Organism: Bacillus cereus ATCC 10876
4 reactions and 5 genes.

reaction | equation | compartment | EC | gene rule | PMID
6-phospho-3-hexuloisomerase | D-arabino-6-Phospho-hex-3-ulose ⇌ D-Fructose 6-phosphate | cytosol | 5.3.1.27 | WP_000762244.1 or WP_000761380.1 | -
alpha,beta-Dihydroxyethyl-TPP:formaldehyde glycolaldehydetransferase | alpha,beta-Dihydroxyethyl-ThDP + formaldehyde ⇌ glycerone + H+ + Thiamine diphosphate | cytosol | - | WP_000366455.1 | -
D-Xylulose-5-phosphate:formaldehyde glycolaldehydetransferase | formaldehyde + D-xylulose 5-phosphate(2-) ⇌ glycerone + Glyceraldehyde 3-phosphate | cytosol | - | WP_000366455.1 | -
S-(hydroxymethyl)glutathione:NADP+ oxidoreductase | S-(hydroxymethyl)glutathione(1-) + NADP+ ⇌ S-formylglutathionate(1-) + H+ + NADPH | cytosol | 1.1.1.284 | DJ50_RS15330 or WP_000649092.1 | -